Biosynthesis of various plant secondary metabolites - Variovorax sp. EBFNA2
KEGG pathway vae00999
Organism: Variovorax sp. EBFNA2 (Prokaryotes > Bacteria > Betaproteobacteria > Variovorax)
The steps and any description are KEGG's general ones. This genome's genes are matched to them by orthology.
Only part of this genome's gene assignments is listed here.
Class: Metabolism > Biosynthesis of other secondary metabolites

Reactions:
* L-Methionine => S-Adenosyl-L-methionine. Orthophosphate + Diphosphate + S-Adenosyl-L-methionine <=> ATP + L-Methionine + H2O (R00177, EC 2.5.1.6). Catalysed by S-adenosylmethionine synthetase: metK (RZE79_05190).
* 3-Dehydroshikimate => 3,5-Dehydroshikimate. 3-Dehydroshikimate + NADP+ <=> 3,5-Dehydroshikimate + NADPH + H+ (R12885, EC 1.1.1.25). Catalysed by shikimate dehydrogenase: aroE (RZE79_04285).
